AGORA2 Salmonella enterica subsp enterica serovar Montevideo str CT 02035320: Tetrahydrobiopterin metabolism
Organism: Salmonella enterica subsp enterica serovar Montevideo str CT 02035320
3 reactions and 2 genes.

- 6,7-dihydrobiopterin + proton + Nicotinamide adenine dinucleotide - reduced → Nicotinamide adenine dinucleotide + 5,6,7,8-tetrahydrobiopterin in the cytosol. 6, 7-Dihydropteridine Reductase (EC 1.5.1.34), encoded by QX46_RS04040. MetaNetX MNXR97436.
- GTP + Water → 7,8-dihydroneopterin 3-triphosphate(4-) + Formate + proton in the cytosol. GTP Cyclohydrolase I (EC 3.5.4.16), encoded by 984242.3.3029_1.peg. Rhea 17476; KEGG R00424; MetaNetX MNXR100453.
- 6,7-dihydrobiopterin + proton + Nicotinamide adenine dinucleotide phosphate - reduced → Nicotinamide adenine dinucleotide phosphate + 5,6,7,8-tetrahydrobiopterin in the cytosol. NADPH:6, 7-Dihydropteridine Oxidoreductase Ec:1.5.1.34, encoded by QX46_RS04040. MetaNetX MNXR105334.

Genes: QX46_RS04040, 984242.3.3029_1.peg